Stanieria-Cyanosphaera (paromita98/RECONSTRUCTION-OF-GENOME-SCALE-METABOLIC-MODEL): glycogen biosynthesis I (from ADP-D-Glucose)
Organism: Stanieria cyanosphaera
10 reactions and 4 genes.

- ATP + Glucose-1-phosphate <-> PPi + ADPglucose in the cytosol. ATP:alpha-D-glucose-1-phosphate adenylyltransferase (EC 2.7.7.27), encoded by NC_019748_1_4632241_4630928.
- ADPglucose + glycogen(n-1) -> ADP + Glycogen in the cytosol. glycogen synthase (ADPGlc) (EC 2.4.1.21), encoded by NC_019748_1_2152122_2153579 or NC_019748_1_3977568_3978878.
- Amylose <-> Glycogen in the cytosol. 1,4-alpha-glucan branching enzyme (EC 2.4.1.18), encoded by NC_019748_1_2016893_2014635.
- Glucose-1-phosphate <-> D-glucose-6-phosphate in the cytosol. alpha-D-Glucose 1-phosphate 1,6-phosphomutase (EC 5.4.2.2, 2.7.5.1), no gene assigned.
- Ribose 1-phosphate <-> ribose-5-phosphate in the cytosol. D-Ribose 1,5-phosphomutase (EC 5.4.2.2, 2.7.5.1), no gene assigned.
- alpha-D-Hexose 1-phosphate <-> alpha-D-Hexose 6-phosphate in the cytosol. alpha-D-Hexose 1-phosphate 1,6-phosphomutase (EC 5.4.2.2, 2.7.5.1), no gene assigned.
- branching glycogen -> Glycogen in the cytosol. 1,4-alpha-glucan branching enzyme (glycogen -> bglycogen) (EC 2.4.1.18), encoded by NC_019748_1_2016893_2014635.
- Glucose-1-phosphate <-> beta-D-Glucose 6-phosphate in the cytosol. alpha-D-glucose 1,6-phosphomutase (EC 5.4.2.2, 2.7.5.1), no gene assigned.
- Ribose 1-phosphate <-> alpha-D-Ribose 5-phosphate in the cytosol. D-Ribose 1,5-phosphomutase (EC 5.4.2.2, 2.7.5.1), no gene assigned.
- H2O + 4 ATP + 4 Glucose-1-phosphate -> 4 PPi + 4 ADP + glycogen(n-1) in the cytosol. rxn90051_c0 (EC 2.4.1.21), encoded by NC_019748_1_2152122_2153579 or NC_019748_1_3977568_3978878.

Genes: NC_019748_1_4632241_4630928, NC_019748_1_2016893_2014635, NC_019748_1_2152122_2153579, NC_019748_1_3977568_3978878